Retinol metabolism in an organism or community that the file does not name
Subsystem of BR_LR (itsamit/BovineGut), a genome-scale metabolic model of an organism or community that the file does not name. It holds 8 reactions and 6 genes.
The model file names no subsystems; reactions are grouped by the subsystem or pathway that their identifiers have in BiGG, VMH, KEGG or MetaCyc, so a group may be only a fragment of its pathway.

1. Palmitoyl-CoA:retinol O-acyltransferase (rxn01701_c0br), EC 2.3.1.76
   Palmitoyl-CoA + Retinol <=> Retinol palmitate + CoA  (c0br)
   Genes: fig|6666666.1104739.peg.158

2. Acyl-CoA:retinol O-acyltransferase (rxn06160_c0br), EC 2.3.1.76
   Retinol + Acyl-CoA <=> Retinyl ester + CoA + H+  (c0br)
   Genes: fig|6666666.1104739.peg.158

3. Retinol:NAD+ oxidoreductase (rxn01530_c0br), EC 1.1.1.1, 1.1.1.105
   NAD + Retinol <=> Retinal + NADH + H+  (c0br)
   Genes: fig|6666666.1104739.peg.953

4. Palmitoyl-CoA:retinol O-acyltransferase (rxn11892_c0br), EC 2.3.1.76
   11-cis-Retinol + Palmitoyl-CoA <=> 11-cis-Retinyl palmitate + CoA  (c0br)
   Genes: fig|6666666.1104739.peg.158

5. Palmitoyl-CoA:retinol O-acyltransferase (rxn01701_c0lr), EC 2.3.1.76
   Palmitoyl-CoA + Retinol <=> Retinol palmitate + CoA  (c0lr)
   Genes: fig|6666666.1104740.peg.2004

6. Acyl-CoA:retinol O-acyltransferase (rxn06160_c0lr), EC 2.3.1.76
   Retinol + Acyl-CoA <=> Retinyl ester + CoA + H+  (c0lr)
   Genes: fig|6666666.1104740.peg.2004

7. Retinol:NAD+ oxidoreductase (rxn01530_c0lr), EC 1.1.1.1, 1.1.1.105
   NAD + Retinol <=> Retinal + NADH + H+  (c0lr)
   Genes: fig|6666666.1104740.peg.1532 or fig|6666666.1104740.peg.721 or fig|6666666.1104740.peg.1872

8. Palmitoyl-CoA:retinol O-acyltransferase (rxn11892_c0lr), EC 2.3.1.76
   11-cis-Retinol + Palmitoyl-CoA <=> 11-cis-Retinyl palmitate + CoA  (c0lr)
   Genes: fig|6666666.1104740.peg.2004

Genes: fig|6666666.1104739.peg.158, fig|6666666.1104739.peg.953, fig|6666666.1104740.peg.2004, fig|6666666.1104740.peg.1532, fig|6666666.1104740.peg.721, fig|6666666.1104740.peg.1872